KBase model GCF_000014185.1: Sulfur metabolism
Organism: Rubrobacter xylanophilus DSM 9941
4 reactions and 2 genes.
The model file names no subsystems; reactions are grouped by the subsystem or pathway that their identifiers have in BiGG, VMH, KEGG or MetaCyc, so a group may be only a fragment of its pathway.

1. AMP,sulfite:thioredoxin-disulfide oxidoreductase(adenosine-5'-phosphosulfate-forming), EC 1.8.4.10
   APS + trdrd => AMP + H+ + Sulfite + trdox  (cytosol)
   Genes: RXYL_RS04860

2. hydrogen-sulfide:NADP+ oxidoreductase, EC 1.8.1.2, 1.8.2.2
   3 NADPH + 3 H+ + Sulfite => 3 H2O + 3 NADP + H2S  (cytosol)

3. adenosine 3',5'-bisphosphate,sulfite:oxidized-thioredoxin oxidoreductase (3'-phosphoadenosine-5'-phosphosulfate -forming), EC 1.8.4.8
   3-phosphoadenylylsulfate + trdrd => Adenosine 3-5-bisphosphate + H+ + Sulfite + trdox  (cytosol)
   Genes: RXYL_RS04860

4. FMNH2-dependent monooxygenase (methanesulfonate), EC 1.14.14.34
   O2 + FMNH2 + methanesulfonate => H2O + FMN + Formaldehyde + H+ + Sulfite  (cytosol)
   Genes: RXYL_RS09030

Genes: RXYL_RS04860, RXYL_RS09030